One subsystem of AGORA2 Clostridium clostridioforme YL32, a genome-scale metabolic model of Clostridium clostridioforme YL32, version 2.01: 12 reactions and 22 genes.

1. Carbamoyl-Phosphate Synthase (Glutamine-Hydrolysing), EC 6.3.5.5
   2 ATP + L-glutamine + H2O + Bicarbonate => 2 ADP + Carbamoyl phosphate + L-glutamate + 2 H+ + phosphate  (cytosol)
   Genes: (Clostridium_clostridioforme_YL32__.RAST.CDS.6279 or Clostridium_clostridioforme_YL32__.RAST.CDS.7019) and Clostridium_clostridioforme_YL32__.RAST.CDS.7018

2. aspartate carbamoyltransferase, EC 2.1.3.2
   L-aspartate + Carbamoyl phosphate => N-Carbamoyl-L-aspartate + H+ + phosphate  (cytosol)
   Genes: Clostridium_clostridioforme_YL32__.RAST.CDS.1402 or Clostridium_clostridioforme_YL32__.RAST.CDS.1401

3. Dihydroorotase, EC 3.5.2.3
   (S)-dihydroorotate + H2O <=> N-Carbamoyl-L-aspartate + H+  (cytosol)
   Genes: Clostridium_clostridioforme_YL32__.RAST.CDS.5334 or Clostridium_clostridioforme_YL32__.RAST.CDS.1875

4. CTP Synthase (Glutamine), EC 6.3.4.2
   ATP + L-glutamine + H2O + UTP => ADP + CTP + L-glutamate + 2 H+ + phosphate  (cytosol)
   Genes: Clostridium_clostridioforme_YL32__.RAST.CDS.6951

5. dihydoorotic acid dehydrogenase (quinone8), EC 1.3.5.2
   (S)-dihydroorotate + Ubiquinone-8 => Orotate + Ubiquinol-8  (cytosol)
   Genes: (Clostridium_clostridioforme_YL32__.RAST.CDS.858 or Clostridium_clostridioforme_YL32__.RAST.CDS.1871) and (Clostridium_clostridioforme_YL32__.RAST.CDS.859 or Clostridium_clostridioforme_YL32__.RAST.CDS.1872)

6. Orotidine-5-phosphate pyrophosphate phosphoribosyltransferase, EC 2.4.2.10
   Orotate + 5-Phospho-alpha-D-ribose 1-diphosphate => Orotidine 5-phosphate + Diphosphate  (cytosol)
   Genes: Clostridium_clostridioforme_YL32__.RAST.CDS.857

7. Orotidine-5-Phosphate Decarboxylase, EC 4.1.1.23
   H+ + Orotidine 5-phosphate => CO2 + UMP  (cytosol)
   Genes: Clostridium_clostridioforme_YL32__.RAST.CDS.860

8. dihydroorotic acid (menaquinone-8), EC 1.3.5.2
   (S)-dihydroorotate + Menaquinone 8 => Menaquinol 8 + Orotate  (cytosol)
   Genes: (Clostridium_clostridioforme_YL32__.RAST.CDS.859 or Clostridium_clostridioforme_YL32__.RAST.CDS.1872) and (Clostridium_clostridioforme_YL32__.RAST.CDS.1871 or Clostridium_clostridioforme_YL32__.RAST.CDS.858)

9. Uridine Kinase (ATP:Uridine), EC 2.7.1.213, 2.7.1.48
   ATP + Uridine => ADP + H+ + UMP  (cytosol)
   Genes: Clostridium_clostridioforme_YL32__.RAST.CDS.7449

10. uridine kinase (GTP:Uridine), EC 2.7.1.48
   GTP + Uridine => GDP + H+ + UMP  (cytosol)
   Genes: Clostridium_clostridioforme_YL32__.RAST.CDS.7449

11. uridine kinase (ITP:Uridine), EC 2.7.1.48
   ITP(3-) + Uridine => H+ + IDP(3-) + UMP  (cytosol)
   Genes: Clostridium_clostridioforme_YL32__.RAST.CDS.7449

12. yUMP synthetase, EC 4.2.1.70
   alpha-D-Ribose 5-phosphate + uracil <=> H2O + Pseudouridine 5-phosphate  (cytosol)
   Genes: (Clostridium_clostridioforme_YL32__.RAST.CDS.773 and (Clostridium_clostridioforme_YL32__.RAST.CDS.3661 or Clostridium_clostridioforme_YL32__.RAST.CDS.750)) or (unknown gene and Clostridium_clostridioforme_YL32__.RAST.CDS.2011 and unknown gene and (Clostridium_clostridioforme_YL32__.RAST.CDS.2357 or Clostridium_clostridioforme_YL32__.RAST.CDS.1797) and unknown gene and Clostridium_clostridioforme_YL32__.RAST.CDS.2007)

Genes: Clostridium_clostridioforme_YL32__.RAST.CDS.1402, Clostridium_clostridioforme_YL32__.RAST.CDS.1401, Clostridium_clostridioforme_YL32__.RAST.CDS.6279, Clostridium_clostridioforme_YL32__.RAST.CDS.7019, Clostridium_clostridioforme_YL32__.RAST.CDS.7018, Clostridium_clostridioforme_YL32__.RAST.CDS.6951, Clostridium_clostridioforme_YL32__.RAST.CDS.858, Clostridium_clostridioforme_YL32__.RAST.CDS.1871, Clostridium_clostridioforme_YL32__.RAST.CDS.859, Clostridium_clostridioforme_YL32__.RAST.CDS.1872, Clostridium_clostridioforme_YL32__.RAST.CDS.5334, Clostridium_clostridioforme_YL32__.RAST.CDS.1875, Clostridium_clostridioforme_YL32__.RAST.CDS.860, Clostridium_clostridioforme_YL32__.RAST.CDS.857, Clostridium_clostridioforme_YL32__.RAST.CDS.7449, Clostridium_clostridioforme_YL32__.RAST.CDS.773, Clostridium_clostridioforme_YL32__.RAST.CDS.3661, Clostridium_clostridioforme_YL32__.RAST.CDS.750, Clostridium_clostridioforme_YL32__.RAST.CDS.2011, Clostridium_clostridioforme_YL32__.RAST.CDS.2357, Clostridium_clostridioforme_YL32__.RAST.CDS.1797, Clostridium_clostridioforme_YL32__.RAST.CDS.2007

Subsystem: Pyrimidine synthesis